Vitamin B2 metabolism in Escherichia coli KTE186
Subsystem of AGORA2 Escherichia coli KTE186, a genome-scale metabolic model of Escherichia coli KTE186, version 2.01. It holds 16 reactions and 24 genes.

- D-ribulose 5-phosphate(2-) → 3,4-dihydroxy-2-butanone 4-phosphate + Formate + H+ in the cytosol. 3,4-Dihydroxy-2-butanone-4-phosphate synthase (EC 4.1.99.12), encoded by 1181732.3.1158_6.peg.
- 4-(1-D-Ribitylamino)-5-aminouracil + 3,4-dihydroxy-2-butanone 4-phosphate → 6,7-Dimethyl-8-(1-D-ribityl)lumazine + 2 H2O + phosphate in the cytosol. riboflavin synthase (EC 2.5.1.9), encoded by 1181732.3.3104_8.peg.
- 2 6,7-Dimethyl-8-(1-D-ribityl)lumazine → 4-(1-D-Ribitylamino)-5-aminouracil + Riboflavin in the cytosol. riboflavin synthase (EC 2.5.1.9), encoded by 1181732.3.4509_10.peg.
- CTP + Riboflavin ⇌ CDP + FMN + H+ in the cytosol. CTP:riboflavin 5-phosphotransferase, encoded by WP_016237553.1.
- FMN + H2O → phosphate + Riboflavin in the cytosol. Acid Phosphatase (FMN) (EC 3.1.3.2), encoded by WP_000114252.1.
- ATP + Riboflavin → ADP + FMN + H+ in the cytosol. Riboflavin Kinase (EC 2.7.1.26), encoded by 1181732.3.2711_19_17.peg.
- ATP + FMN + H+ → FAD + Diphosphate in the cytosol. FMN Adenylyltransferase (EC 2.7.7.2), encoded by 1181732.3.2711_19_17.peg.
- FMN + H+ + NADH → Reduced FMN + NAD+ in the cytosol. FMN reductase (EC 1.5.1.29), encoded by WP_001028095.1 or WP_001179439.1 or A13I_RS07310.
- 2,5-Diamino-6-(ribosylamino)-4-(3H)-pyrimidinone 5-phosphate + H2O + H+ → 5-Amino-6-(5-phosphoribosylamino)uracil + Ammonium in the cytosol. diaminohydroxyphosphoribosylaminopryrimidine deaminase (25drapp) (EC 3.5.4.26), encoded by 1181732.3.3103_2_5.peg.
- 5-Amino-6-(5-phosphoribosylamino)uracil + H+ + NADPH → 5-Amino-6-(5-phosphoribitylamino)uracil + NADP+ in the cytosol. 5-amino-6-(5-phosphoribosylamino)uracil reductase (EC 1.1.1.193), encoded by 1181732.3.3103_2_5.peg.
- 5-Amino-6-(5-phosphoribitylamino)uracil + H2O → 4-(1-D-Ribitylamino)-5-aminouracil + phosphate in the cytosol. pyrimidine phosphatase (EC 3.1.3.-), encoded by WP_001298457.1.
- 4 Fe2+ + 4 H+ + O2 → 4 Fe3+ + 2 H2O in the cytosol. Ferroxidase (EC 1.16.3.1), encoded by A13I_RS08445.
- GTP + 3 H2O → 2,5-Diamino-6-hydroxy-4-(5-phosphoribosylamino)-pyrimidine + Formate + 2 H+ + Diphosphate in the cytosol. GTP cyclohydrolase II (EC 3.5.4.25), encoded by 1181732.3.4130.peg.
- 2,5-Diamino-6-hydroxy-4-(5-phosphoribosylamino)-pyrimidine + H2O + H+ → 5-Amino-6-(5-phosphoribosylamino)uracil + Ammonium in the cytosol. diaminohydroxyphosphoribosylaminopyrimidine deaminase (EC 3.5.4.26), encoded by (A13I_RS10090 and A13I_RS10090) or (WP_001295158.1 or A13I_RS20890).
- ATP + GTP → AMP + Guanosine 3-diphosphate 5-triphosphate + H+ in the cytosol. GTP diphosphokinase (EC 2.7.6.5), encoded by A13I_RS21360 or A13I_RS16370 or WP_000226815.1.
- H2O + NMN → phosphate + N-Ribosylnicotinamide in the cytosol. 5-Nucleotidase (dTMP) (EC 3.1.3.35, 3.1.3.5, 3.1.3.89), encoded by (A13I_RS14880 or A13I_RS09765 or A13I_RS14885 or A13I_RS14870) or A13I_RS14220.

Genes: WP_000114252.1, 1181732.3.3103_2_5.peg, 1181732.3.1158_6.peg, A13I_RS10090, WP_001295158.1, A13I_RS20890, A13I_RS08445, 1181732.3.2711_19_17.peg, WP_001028095.1, WP_001179439.1, A13I_RS07310, 1181732.3.4130.peg, A13I_RS21360, A13I_RS16370, WP_000226815.1, A13I_RS14880, A13I_RS09765, A13I_RS14885, A13I_RS14870, A13I_RS14220, WP_001298457.1, WP_016237553.1, 1181732.3.3104_8.peg, 1181732.3.4509_10.peg